SRR22360846_bin.1 (ParkinsonLab/Chicken_microbiome): di-trans,poly-cis-undecaprenyl phosphate biosynthesis
Organism: an organism or community that the file does not name
8 reactions and 1 gene.

1. (2E,6E)-farnesyl-diphosphate:isopentenyl-diphosphate cistransferase (adding 8 isopentenyl units) (rxn04308_c0), EC 2.5.1.31
   7 Isopentenyldiphosphate + trans,trans,cis-Geranylgeranyl diphosphate → 7 PPi + 7 H+ + Bactoprenyl diphosphate  (cytosol)
   Genes: k141_16759_17752_18453

2. trans,trans,cis-geranylgeranyl-diphosphate:isopentenyl-diphosphate (rxn33834_c0), EC 2.5.1.31
   H+ + Isopentenyldiphosphate + trans,trans,cis-Geranylgeranyl diphosphate → PPi + ditrans,dicis-Pentaprenyl diphosphate  (cytosol)
   Genes: k141_16759_17752_18453

3. ditrans,dicis-pentaprenyl-diphosphate:isopentenyl-diphosphate (rxn33576_c0), EC 2.5.1.31
   Isopentenyldiphosphate + ditrans,dicis-Pentaprenyl diphosphate → PPi + H+ + ditrans,tricis-Hexaprenyl diphosphate  (cytosol)
   Genes: k141_16759_17752_18453

4. ditrans,tricis-hexaprenyl-diphosphate:isopentenyl-diphosphate (rxn33320_c0), EC 2.5.1.31
   Isopentenyldiphosphate + ditrans,tricis-Hexaprenyl diphosphate → PPi + H+ + ditrans,tetracis-Heptaprenyl diphosphate  (cytosol)
   Genes: k141_16759_17752_18453

5. ditrans,tetracis-heptaprenyl-diphosphate:isopentenyl-diphosphate (rxn33047_c0), EC 2.5.1.31
   Isopentenyldiphosphate + ditrans,tetracis-Heptaprenyl diphosphate → PPi + H+ + ditrans,pentacis-Octaprenyl diphosphate  (cytosol)
   Genes: k141_16759_17752_18453

6. ditrans,pentacis-octaprenyl-diphosphate:isopentenyl-diphosphate (rxn32808_c0), EC 2.5.1.31
   Isopentenyldiphosphate + ditrans,pentacis-Octaprenyl diphosphate → PPi + H+ + ditrans,hexacis-Nonaprenyl diphosphate  (cytosol)
   Genes: k141_16759_17752_18453

7. ditrans,hexacis-nonaprenyl-diphosphate:isopentenyl-diphosphate (rxn32623_c0), EC 2.5.1.31
   Isopentenyldiphosphate + ditrans,hexacis-Nonaprenyl diphosphate → PPi + 3 H+ + all trans Decaprenyl diphosphate  (cytosol)
   Genes: k141_16759_17752_18453

8. Di-trans-poly-cis-decaprenylcistransferase (rxn33674_c0), EC 2.5.1.31
   Isopentenyldiphosphate + all trans Decaprenyl diphosphate → PPi + H+ + Bactoprenyl diphosphate  (cytosol)
   Genes: k141_16759_17752_18453